bin26.mdl (vicru93/Community-scale-metabolic-modelling-in-AD): Nitrogen metabolism
Organism: an organism or community that the file does not name
4 reactions and 6 genes.
The model file names no subsystems; reactions are grouped by the subsystem or pathway that their identifiers have in BiGG, VMH, KEGG or MetaCyc, so a group may be only a fragment of its pathway.

- H+ + H2CO3 <-> H2O + CO2 in the cytosol. carbonate hydro-lyase (carbon-dioxide-forming) (EC 4.2.1.1), encoded by bin26.fa_assembly.RAST.CDS.1733_mRNA and bin26.fa_assembly.RAST.CDS.1733.
- H2O + NAD + NH3 <-> NADH + 2 H+ + Hydroxylamine in the cytosol. ammonia:NAD+ oxidoreductase (EC 1.7.99.1, 1.7.1.10), encoded by bin26.fa_assembly.RAST.CDS.2398 and bin26.fa_assembly.RAST.CDS.2398_mRNA.
- 16 H2O + 16 ATP + N2 + 8 Reducedferredoxin -> 16 ADP + 16 Phosphate + 2 NH3 + 6 H+ + 8 Oxidizedferredoxin + H2 in the cytosol. reduced ferredoxin:dinitrogen oxidoreductase (ATP-hydrolysing) (EC 1.18.6.1), encoded by bin26.fa_assembly.RAST.CDS.62 and bin26.fa_assembly.RAST.CDS.62_mRNA.
- 2 H+ + Carbamate -> CO2 + NH3 in the cytosol. carbamate hydro-lyase (EC 3.5.1.110, 4.2.1.104), no gene assigned.